Aniger_iMA871 (ssbio/E_dermatitidis_model): Transport (part 2 of 2)
Organism: an organism or community that the file does not name
391 reactions.
The model file names no subsystems; reactions are grouped by the subsystem or pathway that their identifiers have in BiGG, VMH, KEGG or MetaCyc, so a group may be only a fragment of its pathway.

- Oxalate [extracellular_space] <=> Oxalate [cytosol]. r1140, no gene assigned.
- Input/Output of Oxaloacetate. Artificial metabolite [system_input] <=> Oxaloacetate [extracellular_space]. INPUT_Oxaloacetate, no gene assigned.
- Oxaloacetate [extracellular_space] <=> Oxaloacetate [cytosol]. r1132, no gene assigned.
- Oxaloacetate [cytosol] <=> Oxaloacetate [mitochondrion]. r1173, no gene assigned.
- Input/Output of Pyruvate. Artificial metabolite [system_input] <=> Pyruvate [extracellular_space]. INPUT_Pyruvate, no gene assigned.
- Pyruvate [extracellular_space] <=> Pyruvate [cytosol]. r1131, no gene assigned.
- Pyruvate [cytosol] => Pyruvate [mitochondrion]. r1146, no gene assigned.
- Input/Output of Succinate. Artificial metabolite [system_input] <=> Succinate [extracellular_space]. INPUT_Succinate, no gene assigned.
- Input/Output of Acetate. Artificial metabolite [system_input] <=> Acetate [extracellular_space]. INPUT_Acetate, no gene assigned.
- Acetate [extracellular_space] <=> Acetate [cytosol]. r1069, no gene assigned.
- Acetate [cytosol] <=> Acetate [mitochondrion]. r1147, no gene assigned.
- Input/Output of Formate. Artificial metabolite [system_input] <=> Formate [extracellular_space]. INPUT_Formate, no gene assigned.
- Formate [extracellular_space] <=> Formate [cytosol]. r1142, no gene assigned.
- Formate [cytosol] <=> Formate [mitochondrion]. r1168, no gene assigned.
- D-Galactonate_input <=> D-Galactonate [extracellular_space]. INPUT_D_Galactonate, no gene assigned.
- D-Galactonate [extracellular_space] <=> D-Galactonate [cytosol]. r1036, no gene assigned.
- D-Galacturonate_input => D-Galacturonate [extracellular_space]. INPUT_D_Galacturonate, no gene assigned.
- D-Galacturonate [extracellular_space] => D-Galacturonate [cytosol]. r1035, no gene assigned.
- D-Gluconate_input <=> D-Gluconate [extracellular_space]. INPUT_D_Gluconate, no gene assigned.
- D-Gluconate [extracellular_space] <=> D-Gluconate [cytosol]. r1045, no gene assigned.
- D-Glucuronate_input => D-Glucuronate [extracellular_space]. INPUT_D_Glucuronate, no gene assigned.
- D-Glucuronate [extracellular_space] <=> D-Glucuronate [cytosol]. r1179, no gene assigned.
- Kojic acid_input <=> Kojic_acid [extracellular_space]. INPUT_Kojic_acid, no gene assigned.
- Kojic_acid [extracellular_space] <=> Kojic_acid [cytosol]. r1178, no gene assigned.
- D-Lactate_input <=> D-Lactate [extracellular_space]. INPUT_D_Lactate, no gene assigned.
- D-Lactate [extracellular_space] <=> D-Lactate [cytosol]. r1066, no gene assigned.
- L-Lactate_input <=> L-Lactate [extracellular_space]. INPUT_L_Lactate, no gene assigned.
- L-Lactate [extracellular_space] <=> L-Lactate [cytosol]. r1065, no gene assigned.
- Input/Output of Tartrate. Artificial metabolite [system_input] <=> Tartrate [extracellular_space]. INPUT_Tartrate, no gene assigned.
- Tartrate [extracellular_space] <=> Tartrate [cytosol]. r1063, no gene assigned.
- Input/Output of Propanoate. Artificial metabolite [system_input] <=> Propanoate [extracellular_space]. INPUT_Propanoate, no gene assigned.
- Input/Output of GABA. Artificial metabolite [system_input] <=> 4-Aminobutanoate [extracellular_space]. INPUT_GABA, no gene assigned.
- 4-Aminobutanoate [extracellular_space] <=> 4-Aminobutanoate [cytosol]. r1185, no gene assigned.
- 4-Aminobutanoate [cytosol] <=> 4-Aminobutanoate [mitochondrion]. r1186, no gene assigned.
- Input/Output of Quinate. Artificial metabolite [system_input] <=> Quinate [extracellular_space]. INPUT_Quinate, no gene assigned.
- Quinate [extracellular_space] <=> Quinate [cytosol]. r1096, no gene assigned.
- Input/Output of Shikimate. Artificial metabolite [system_input] <=> Shikimate [extracellular_space]. INPUT_Shikimate, no gene assigned.
- Shikimate [extracellular_space] <=> Shikimate [cytosol]. r1097, no gene assigned.
- Input/Output of Butanoate. Artificial metabolite [system_input] => Butanoate [extracellular_space]. INPUT_C40, no gene assigned.
- Butanoate [extracellular_space] <=> Butanoate [cytosol]. r1014, no gene assigned.
- Input/Output of Hexanoate. Artificial metabolite [system_input] => Hexanoate [extracellular_space]. INPUT_C60, no gene assigned.
- Hexanoate [extracellular_space] <=> Hexanoate [cytosol]. r1015, no gene assigned.
- Input/Output of Octanoate. Artificial metabolite [system_input] => Octanoate [extracellular_space]. INPUT_C80, no gene assigned.
- Octanoate [extracellular_space] <=> Octanoate [cytosol]. r1016, no gene assigned.
- Input/Output of Decanoate. Artificial metabolite [system_input] => Decanoate [extracellular_space]. INPUT_C100, no gene assigned.
- Decanoate [extracellular_space] <=> Decanoate [cytosol]. r1017, no gene assigned.
- Input/Output of Dodecanoate. Artificial metabolite [system_input] => Dodecanoate [extracellular_space]. INPUT_C120, no gene assigned.
- Dodecanoate [extracellular_space] <=> Dodecanoate [cytosol]. r1018, no gene assigned.
- Input/Output of Tetradecanoate. Artificial metabolite [system_input] => Tetradecanoate [extracellular_space]. INPUT_C140, no gene assigned.
- Tetradecanoate [extracellular_space] <=> Tetradecanoate [cytosol]. r1019, no gene assigned.
- Input/Output of Tetradecenoate. Artificial metabolite [system_input] => Tetradecenoate [extracellular_space]. INPUT_C141, no gene assigned.
- Tetradecenoate [extracellular_space] <=> Tetradecenoate [cytosol]. r1020, no gene assigned.
- Input/Output of Pentadecanoate. Artificial metabolite [system_input] => Pentadecanoate [extracellular_space]. INPUT_C150, no gene assigned.
- Pentadecanoate [extracellular_space] <=> Pentadecanoate [cytosol]. r1021, no gene assigned.
- Input/Output of Hexadecanoate. Artificial metabolite [system_input] => Hexadecanoate [extracellular_space]. INPUT_C160, no gene assigned.
- Hexadecanoate [extracellular_space] <=> Hexadecanoate [cytosol]. r1022, no gene assigned.
- Input/Output of Hexadecenoate. Artificial metabolite [system_input] => Hexadecenoate [extracellular_space]. INPUT_C161, no gene assigned.
- Hexadecenoate [extracellular_space] <=> Hexadecenoate [cytosol]. r1023, no gene assigned.
- Input/Output of Hexadecadienoate. Artificial metabolite [system_input] => Hexadecadienoate [extracellular_space]. INPUT_C162, no gene assigned.
- Hexadecadienoate [extracellular_space] <=> Hexadecadienoate [cytosol]. r1024, no gene assigned.
- Input/Output of Heptadecanoate. Artificial metabolite [system_input] => Heptadecanoate [extracellular_space]. INPUT_C170, no gene assigned.
- Heptadecanoate [extracellular_space] <=> Heptadecanoate [cytosol]. r1025, no gene assigned.
- Input/Output of Heptadecenoate. Artificial metabolite [system_input] => Heptadecenoate [extracellular_space]. INPUT_C171, no gene assigned.
- Heptadecenoate [extracellular_space] <=> Heptadecenoate [cytosol]. r1026, no gene assigned.
- Input/Output of Octadecanoate. Artificial metabolite [system_input] => Octadecanoate [extracellular_space]. INPUT_C180, no gene assigned.
- Octadecanoate [extracellular_space] <=> Octadecanoate [cytosol]. r1027, no gene assigned.
- Input/Output of Octadecenoate. Artificial metabolite [system_input] => Octadecenoate [extracellular_space]. INPUT_C181, no gene assigned.
- Octadecenoate [extracellular_space] <=> Octadecenoate [cytosol]. r1028, no gene assigned.
- Input/Output of Octadecadienoate. Artificial metabolite [system_input] => Octadecadienoate [extracellular_space]. INPUT_C182, no gene assigned.
- Octadecadienoate [extracellular_space] <=> Octadecadienoate [cytosol]. r1029, no gene assigned.
- Input/Output of Octadecatrienoate. Artificial metabolite [system_input] => Octadecatrienoate [extracellular_space]. INPUT_C183, no gene assigned.
- Octadecatrienoate [extracellular_space] <=> Octadecatrienoate [cytosol]. r1030, no gene assigned.
- Input/Output of Nonadecanoate. Artificial metabolite [system_input] => Nonadecanoate [extracellular_space]. INPUT_C190, no gene assigned.
- Nonadecanoate [extracellular_space] <=> Nonadecanoate [cytosol]. r1031, no gene assigned.
- Input/Output of Nonadecenoate. Artificial metabolite [system_input] => Nonadecenoate [extracellular_space]. INPUT_C191, no gene assigned.
- Nonadecenoate [extracellular_space] <=> Nonadecenoate [cytosol]. r1032, no gene assigned.
- Input/Output of Nonadecadienoate. Artificial metabolite [system_input] => Nonadecadienoate [extracellular_space]. INPUT_C192, no gene assigned.
- Nonadecadienoate [extracellular_space] <=> Nonadecadienoate [cytosol]. r1033, no gene assigned.
- Input/Output of Eicosanoate. Artificial metabolite [system_input] => Eicosanoate [extracellular_space]. INPUT_C200, no gene assigned.
- Eicosanoate [extracellular_space] <=> Eicosanoate [cytosol]. r1034, no gene assigned.
- Ochratoxin_A [cytosol] => Ochratoxin_A_output. OUTPUT_Ochratoxin_A, no gene assigned.
- L-Alanine_input <=> L-Alanine [extracellular_space]. INPUT_L_Alanine, no gene assigned.
- L-Alanine [extracellular_space] => L-Alanine [cytosol]. r1099, no gene assigned.
- L-Arginine_input <=> L-Arginine [extracellular_space]. INPUT_L_Arginine, no gene assigned.
- L-Arginine [extracellular_space] => L-Arginine [cytosol]. r1101, no gene assigned.
- L-Asparagine_input <=> L-Asparagine [extracellular_space]. INPUT_L_Asparagine, no gene assigned.
- L-Asparagine [extracellular_space] => L-Asparagine [cytosol]. r1102, no gene assigned.
- L-Aspartate_input <=> L-Aspartate [extracellular_space]. INPUT_L_Aspartate, no gene assigned.
- L-Aspartate [extracellular_space] => L-Aspartate [cytosol]. r1103, no gene assigned.
- L-Cysteine_input <=> L-Cysteine [extracellular_space]. INPUT_L_Cysteine, no gene assigned.
- L-Cysteine [extracellular_space] => L-Cysteine [cytosol]. r1104, no gene assigned.
- L-Glutamate_input <=> L-Glutamate [extracellular_space]. INPUT_L_Glutamate, no gene assigned.
- L-Glutamate [extracellular_space] => L-Glutamate [cytosol]. r1105, no gene assigned.
- L-Glutamine_input <=> L-Glutamine [extracellular_space]. INPUT_L_Glutamine, no gene assigned.
- L-Glutamine [extracellular_space] => L-Glutamine [cytosol]. r1106, no gene assigned.
- Input/Output of Glycine. Artificial metabolite [system_input] <=> Glycine [extracellular_space]. INPUT_Glycine, no gene assigned.
- Glycine [extracellular_space] => Glycine [cytosol]. r1098, no gene assigned.
- L-Histidine_input <=> L-Histidine [extracellular_space]. INPUT_L_Histidine, no gene assigned.
- L-Histidine [extracellular_space] => L-Histidine [cytosol]. r1107, no gene assigned.
- L-Isoleucine_input <=> L-Isoleucine [extracellular_space]. INPUT_L_Isoleucine, no gene assigned.
- L-Isoleucine [extracellular_space] => L-Isoleucine [cytosol]. r1108, no gene assigned.
- L-Leucine_input <=> L-Leucine [extracellular_space]. INPUT_L_Leucine, no gene assigned.
- L-Leucine [extracellular_space] => L-Leucine [cytosol]. r1109, no gene assigned.
- L-Lysine_input <=> L-Lysine [extracellular_space]. INPUT_L_Lysine, no gene assigned.
- L-Lysine [extracellular_space] => L-Lysine [cytosol]. r1110, no gene assigned.
- L-Methionine_input <=> L-Methionine [extracellular_space]. INPUT_L_Methionine, no gene assigned.
- L-Methionine [extracellular_space] => L-Methionine [cytosol]. r1111, no gene assigned.
- L-Phenylalanine_input <=> L-Phenylalanine [extracellular_space]. INPUT_L_Phenylalanine, no gene assigned.
- L-Phenylalanine [extracellular_space] => L-Phenylalanine [cytosol]. r1112, no gene assigned.
- L-Proline_input <=> L-Proline [extracellular_space]. INPUT_L_Proline, no gene assigned.
- L-Proline [extracellular_space] => L-Proline [cytosol]. r1113, no gene assigned.
- L-Serine_input <=> L-Serine [extracellular_space]. INPUT_L_Serine, no gene assigned.
- L-Serine [extracellular_space] => L-Serine [cytosol]. r1114, no gene assigned.
- L-Threonine_input <=> L-Threonine [extracellular_space]. INPUT_L_Threonine, no gene assigned.
- L-Threonine [extracellular_space] => L-Threonine [cytosol]. r1115, no gene assigned.
- L-Tryptophan_input <=> L-Tryptophan [extracellular_space]. INPUT_L_Tryptophan, no gene assigned.
- L-Tryptophan [extracellular_space] => L-Tryptophan [cytosol]. r1080, no gene assigned.
- L-Tyrosine_input <=> L-Tyrosine [extracellular_space]. INPUT_L_Tyrosine, no gene assigned.
- L-Tyrosine [extracellular_space] => L-Tyrosine [cytosol]. r1116, no gene assigned.
- L-Valine_input <=> L-Valine [extracellular_space]. INPUT_L_Valine, no gene assigned.
- L-Valine [extracellular_space] => L-Valine [cytosol]. r1117, no gene assigned.
- L-Citrulline_input <=> L-Citrulline [extracellular_space]. INPUT_L_Citrulline, no gene assigned.
- L-Citrulline [extracellular_space] <=> L-Citrulline [cytosol]. r1184, no gene assigned.
- L-Citrulline [cytosol] <=> L-Citrulline [mitochondrion]. r1183, no gene assigned.
- Input/Output of Ornithine. Artificial metabolite [system_input] <=> L-Ornithine [extracellular_space]. INPUT_Ornithine, no gene assigned.
- beta-Alanine_input <=> beta-Alanine [extracellular_space]. INPUT_beta_alanine, no gene assigned.
- beta-Alanine [extracellular_space] => beta-Alanine [cytosol]. r1100, no gene assigned.
- Input/Output of Anthranilate. Artificial metabolite [system_input] => Anthranilate [extracellular_space]. INPUT_Anthranilate, no gene assigned.
- Anthranilate [extracellular_space] <=> Anthranilate [cytosol]. Anthranilate_transporter, no gene assigned.
- Input/Output of Benzoate. Artificial metabolite [system_input] => Benzoic_acid [extracellular_space]. INPUT_Benzoate, no gene assigned.
- Benzoic_acid [extracellular_space] <=> Benzoic_acid [cytosol]. benzoate_transporter, no gene assigned.
- Input/Output of Coumarate. Artificial metabolite [system_input] => Coumarate [extracellular_space]. INPUT_Coumarate, no gene assigned.
- Coumarate [extracellular_space] <=> Coumarate [cytosol]. r1272, no gene assigned.
- Input/Output of Dimethylterephthalate. Artificial metabolite [system_input] => Dimethylterephthalate [extracellular_space]. INPUT_Dimethylterephthalate, no gene assigned.
- Dimethylterephthalate [extracellular_space] <=> Dimethylterephthalate [cytosol]. r1197, no gene assigned.
- Input/Output of Terephthalate. Artificial metabolite [system_input] => Terephthalate [extracellular_space]. INPUT_Terephthalate, no gene assigned.
- Terephthalate [extracellular_space] <=> Terephthalate [cytosol]. r1198, no gene assigned.
- Input/Output of Protocatechuate. Artificial metabolite [system_input] => Protocatechuate [extracellular_space]. INPUT_Protocatechuate, no gene assigned.
- Protocatechuate [extracellular_space] <=> Protocatechuate [cytosol]. r1199, no gene assigned.
- L-mandelate_input => L-mandelate [extracellular_space]. INPUT_L_mandelate, no gene assigned.
- L-mandelate [extracellular_space] <=> L-mandelate [cytosol]. Mandelate-transporter, no gene assigned.
- D-mandelate_input => D-mandelate [extracellular_space]. INPUT_D_mandelate, no gene assigned.
- D-mandelate [extracellular_space] <=> D-mandelate [cytosol]. Mandelate-transporter, no gene assigned.
- Input/Output of Ferulic acid. Artificial metabolite [system_input] => Ferulic_acid [extracellular_space]. INPUT_Ferulic_acid, no gene assigned.
- Ferulic_acid [extracellular_space] <=> Ferulic_acid [cytosol]. r1204, no gene assigned.
- Input/Output of Vanillic acid. Artificial metabolite [system_input] => Vanillate [extracellular_space]. INPUT_Vanillic_acid, no gene assigned.
- Vanillate [extracellular_space] <=> Vanillate [cytosol]. r1205, no gene assigned.
- Input/Output of Indole. Artificial metabolite [system_input] => Indole [extracellular_space]. INPUT_Indole, no gene assigned.
- Indole [extracellular_space] <=> Indole [cytosol]. r1209, no gene assigned.
- 3-hydroxybenzoate_input => 3-hydroxybenzoate;_m-hydroxybenzoate [extracellular_space]. INPUT_3_hydroxybenzoate, no gene assigned.
- 3-hydroxybenzoate;_m-hydroxybenzoate [extracellular_space] <=> 3-hydroxybenzoate;_m-hydroxybenzoate [cytosol]. r1212, no gene assigned.
- Input/Output of Nicotinamide. Artificial metabolite [system_input] => Nicotinamide [extracellular_space]. INPUT_Nicotinamide, no gene assigned.
- Nicotinamide [extracellular_space] <=> Nicotinamide [cytosol]. Nicotinamide_permease, no gene assigned.
- Input/Output of Nicotinamide. Artificial metabolite [system_input] <=> Nicotinamide [extracellular_space]. INPUT_NICD, no gene assigned.
- Input/Output of Phenylacetate. Artificial metabolite [system_input] => Phenylacetate [extracellular_space]. INPUT_Phenylacetate, no gene assigned.
- Phenylacetate [extracellular_space] <=> Phenylacetate [cytosol]. Phenylacetate_transporter, no gene assigned.
- Input/Output of Resorcinol. Artificial metabolite [system_input] => Resocinol [extracellular_space]. INPUT_Resorcinol, no gene assigned.
- Resocinol [extracellular_space] <=> Resocinol [cytosol]. r1083, no gene assigned.
- Input/Output of Salicylate. Artificial metabolite [system_input] => Salicylate [extracellular_space]. INPUT_Salicylate, no gene assigned.
- Salicylate [extracellular_space] <=> Salicylate [cytosol]. salicylate_transporter, no gene assigned.
- Input/Output of Tannic acid. Artificial metabolite [system_input] => Tannic_acid [extracellular_space]. INPUT_Tannic_acid, no gene assigned.
- Input/Output of Gallic acid. Artificial metabolite [system_input] <=> Gallic_acid [extracellular_space]. INPUT_Gallic_acid, no gene assigned.
- Input/Output of Phenylpyruvate. Artificial metabolite [system_input] <=> Phenylpyruvate [extracellular_space]. INPUT_Phenylpyruvate, no gene assigned.
- Phenylpyruvate [extracellular_space] <=> Phenylpyruvate [cytosol]. r1072, no gene assigned.
- Input/Output of Benzoylamine. Artificial metabolite [system_input] <=> Benzoylamine [extracellular_space]. INPUT_Benzoylamine, no gene assigned.
- Benzoylamine [extracellular_space] <=> Benzoylamine [cytosol]. r1079, no gene assigned.
- Input/Output of Benzonitrile. Artificial metabolite [system_input] <=> Benzonitrile [extracellular_space]. INPUT_Benzonitrile, no gene assigned.
- Benzonitrile [extracellular_space] <=> Benzonitrile [cytosol]. r1077, no gene assigned.
- n-Butylamine_input => n-butylamine [extracellular_space]. INPUT_Butylamine, no gene assigned.
- n-Pentylamine_input => Pentylamine [extracellular_space]. INPUT_Pentylamine, no gene assigned.
- Input/Output of ATP. Artificial metabolite [system_input] <=> ATP [extracellular_space]. INPUT_ATP, no gene assigned.
- Input/Output of AMP. Artificial metabolite [system_input] <=> AMP [extracellular_space]. INPUT_AMP, no gene assigned.
- Input/Output of Allantoin. Artificial metabolite [system_input] <=> Allantoin [extracellular_space]. INPUT_ATN, no gene assigned.
- Allantoin [extracellular_space] <=> Allantoin [cytosol]. Allantoin_permease, no gene assigned.
- Input/Output of Hypoxanthine. Artificial metabolite [system_input] <=> Hypoxanthine [extracellular_space]. INPUT_HYXN, no gene assigned.
- Hypoxanthine [extracellular_space] <=> Hypoxanthine [cytosol]. Hypoxanthine_permease, no gene assigned.
- Input/Output of Uracil. Artificial metabolite [system_input] <=> Uracil [extracellular_space]. INPUT_URA, no gene assigned.
- Input/Output of Uridine. Artificial metabolite [system_input] <=> Uridine [extracellular_space]. INPUT_URI, no gene assigned.
- Input/Output of Adenine. Artificial metabolite [system_input] <=> Adenine [extracellular_space]. INPUT_AD, no gene assigned.
- Adenine [extracellular_space] <=> Adenine [cytosol]. adenine_permease, no gene assigned.
- Input/Output of Quinolinate. Artificial metabolite [system_input] <=> Quinolinate [extracellular_space]. INPUT_QUIN, no gene assigned.
- Quinolinate [extracellular_space] <=> Quinolinate [cytosol]. Quinolinate_permease, no gene assigned.
- Input/Output of Nicotinate. Artificial metabolite [system_input] <=> Nicotinate [extracellular_space]. INPUT_NICA, no gene assigned.
- Nicotinate [extracellular_space] <=> Nicotinate [cytosol]. Nicotinate_permease, no gene assigned.
- Input/Output of Xanthine. Artificial metabolite [system_input] <=> Xanthine [extracellular_space]. INPUT_XAN, no gene assigned.
- Xanthine [extracellular_space] <=> Xanthine [cytosol]. Xanthine_permease, no gene assigned.
- Input/Output of L-Kynurenine. Artificial metabolite [system_input] <=> L-Kynurenine [extracellular_space]. INPUT_KYN, no gene assigned.
- L-Kynurenine [extracellular_space] <=> L-Kynurenine [cytosol]. L-Kynurenine_permease, no gene assigned.
- Input/Output of 3-cyanopyridine. Artificial metabolite [system_input] <=> 3-cyanopyridine [extracellular_space]. INPUT_3CPYRD, no gene assigned.
- 3-cyanopyridine [extracellular_space] <=> 3-cyanopyridine [cytosol]. r1214, no gene assigned.
- 3-Cyanopyridine_input <=> 3-cyanopyridine [extracellular_space]. INPUT_3_Cyanopyridine, no gene assigned.
- Input/Output of Dethiobiotin. Artificial metabolite [system_input] <=> dethiobiotin [extracellular_space]. INPUT_Dethiobiotin, no gene assigned.
- dethiobiotin [extracellular_space] <=> Dethiobiotin [cytosol]. r1118, no gene assigned.
- Input/Output of Biotin. Artificial metabolite [system_input] <=> Biotin [extracellular_space]. INPUT_Biotin, no gene assigned.
- Input/Output of Xanthin. Artificial metabolite [system_input] => Xanthine [extracellular_space]. INPUT_Xanthin, no gene assigned.
- Input/Output of Dihydroxyacetone. Artificial metabolite [system_input] <=> Glycerone_(DHA/dihydroxyacetone) [extracellular_space]. INPUT_Dihydroxyacetone, no gene assigned.
- Glycerone_(DHA/dihydroxyacetone) [extracellular_space] <=> Glycerone_(DHA/dihydroxyacetone) [cytosol]. r1273, no gene assigned.
- Input/Output of Acetaldehyde. Artificial metabolite [system_input] <=> Acetaldehyde [extracellular_space]. INPUT_Acetaldehyde, no gene assigned.
- Acetaldehyde [extracellular_space] <=> Acetaldehyde [cytosol]. r1070, no gene assigned.
- Acetaldehyde [cytosol] <=> Acetaldehyde [mitochondrion]. r1148, no gene assigned.
- Input/Output of Propanal. Artificial metabolite [system_input] <=> Propionaldehyde [extracellular_space]. INPUT_Propanal, no gene assigned.
- Propionaldehyde [extracellular_space] => Propionaldehyde [cytosol]. r1068, no gene assigned.